Transport, periplasmatic in Salmonella enterica subsp enterica serovar Enteritidis str CDC 2010K 1884 (part 1 of 2)
Subsystem of AGORA2 Salmonella enterica subsp enterica serovar Enteritidis str CDC 2010K 1884, a genome-scale metabolic model of Salmonella enterica subsp enterica serovar Enteritidis str CDC 2010K 1884, version 2.01. It holds 409 reactions.

1. (S)-propane-1,2-diol diffusion extracellular to periplasm
   (S)-propane-1,2-diol [extracellular space] ⇌ (S)-propane-1,2-diol [periplasm]

2. S-Propane-1,2-diol facilitated transport, periplasmatic
   (S)-propane-1,2-diol [periplasm] ⇌ (S)-propane-1,2-diol [cytosol]

3. 1,5-Diaminopentane diffusion extracellular to periplasm
   1,5-Diaminopentane [extracellular space] ⇌ 1,5-Diaminopentane [periplasm]

4. Lysine/Cadaverine antiporter, periplasmatic
   1,5-Diaminopentane [cytosol] + H+ [periplasm] + L-lysine [periplasm] ⇌ 1,5-Diaminopentane [periplasm] + H+ [cytosol] + L-lysine [cytosol]

5. L-lysine reversible transport via proton symport, periplasmatic
   H+ [periplasm] + L-lysine [periplasm] ⇌ H+ [cytosol] + L-lysine [cytosol]

6. L-lysine transport out via proton antiport (cytoplasm to extracellular), periplasmatic
   H+ [periplasm] + L-lysine [cytosol] → H+ [cytosol] + L-lysine [periplasm]

7. L-lysine diffusion extracellular to periplasm
   L-lysine [extracellular space] ⇌ L-lysine [periplasm]

8. 1,5-Diaminopentane (cadaverine) export, periplasmatic
   1,5-Diaminopentane [cytosol] → 1,5-Diaminopentane [periplasm]

9. 2-Dehydro-3-deoxy-D-gluconate diffusion extracellular to periplasm
   2-Dehydro-3-deoxy-D-gluconate [extracellular space] ⇌ 2-Dehydro-3-deoxy-D-gluconate [periplasm]

10. 2-dehydro-3-deoxy-D-gluconate transport via proton symport, reversible, periplasmatic
   2-Dehydro-3-deoxy-D-gluconate [periplasm] + H+ [periplasm] ⇌ 2-Dehydro-3-deoxy-D-gluconate [cytosol] + H+ [cytosol]

11. 2-Demethylmenaquinone 8 diffusion extracellular to periplasm
   2-Demethylmenaquinone 8 [extracellular space] ⇌ 2-Demethylmenaquinone 8 [periplasm]

12. 2-Demethylmenaquinone 8 uptake via ABC transporter, periplasmatic
   2-Demethylmenaquinone 8 [periplasm] + ATP [cytosol] + H2O [cytosol] → 2-Demethylmenaquinone 8 [cytosol] + ADP [cytosol] + H+ [cytosol] + phosphate [cytosol]

13. (3,4-dihydroxyphenyl)acetate diffusion extracellular to periplasm
   (3,4-dihydroxyphenyl)acetate [extracellular space] ⇌ (3,4-dihydroxyphenyl)acetate [periplasm]

14. (3,4-dihydroxyphenyl)acetate transport in via proton symport reversible, periplasmatic
   (3,4-dihydroxyphenyl)acetate [periplasm] + H+ [periplasm] ⇌ (3,4-dihydroxyphenyl)acetate [cytosol] + H+ [cytosol]

15. L-dopa diffusion extracellular to periplasm
   L-dopa [extracellular space] ⇌ L-dopa [periplasm]

16. L-Dopa/Dopamine antiport, periplasmatic
   L-dopa [periplasm] + Dopamine [cytosol] ⇌ L-dopa [cytosol] + Dopamine [periplasm]

17. Dopamine diffusion extracellular to periplasm
   Dopamine [extracellular space] ⇌ Dopamine [periplasm]

18. 3-Hydroxyphenylacetate diffusion extracellular to periplasm
   3-Hydroxyphenylacetate [extracellular space] ⇌ 3-Hydroxyphenylacetate [periplasm]

19. 3-Hydroxyphenylacetate transport in via proton symport reversible, periplasmatic
   3-Hydroxyphenylacetate [periplasm] + H+ [periplasm] ⇌ 3-Hydroxyphenylacetate [cytosol] + H+ [cytosol]

20. 4-Aminobutanoate diffusion extracellular to periplasm
   4-Aminobutanoate [extracellular space] ⇌ 4-Aminobutanoate [periplasm]

21. Transport of 4-Aminobutyrate  via Proton Symport, Reversible, periplasmatic
   4-Aminobutanoate [periplasm] + H+ [periplasm] ⇌ 4-Aminobutanoate [cytosol] + H+ [cytosol]

22. 4-Aminobenzoate diffusion extracellular to periplasm
   4-Aminobenzoate [extracellular space] ⇌ 4-Aminobenzoate [periplasm]

23. 5-aminosalicylic acid (Mesalamine) diffusion extracellular to periplasm
   5-Aminosalicylic Acid (Mesalamine) [extracellular space] ⇌ 5-Aminosalicylic Acid (Mesalamine) [periplasm]

24. 5-aminosalicylic acid permease, periplasmatic
   5-Aminosalicylic Acid (Mesalamine) [periplasm] ⇌ 5-Aminosalicylic Acid (Mesalamine) [cytosol]

25. 5-Fluorouracil diffusion extracellular to periplasm
   5-Fluorouracil [extracellular space] ⇌ 5-Fluorouracil [periplasm]

26. 5-Fluorouracil transport via Faciliated Diffusion, periplasmatic
   5-Fluorouracil [periplasm] ⇌ 5-Fluorouracil [cytosol]

27. 7-Aminoclonazepam diffusion extracellular to periplasm
   7-Aminoclonazepam [extracellular space] ⇌ 7-Aminoclonazepam [periplasm]

28. N-Acetyl-5-Aminosalicylic Acid permease, periplasmatic
   N-Acetyl-5-Aminosalicylic Acid [cytosol] ⇌ N-Acetyl-5-Aminosalicylic Acid [periplasm]

29. N-Acetyl-5-Aminosalicylic Acid diffusion extracellular to periplasm
   N-Acetyl-5-Aminosalicylic Acid [extracellular space] ⇌ N-Acetyl-5-Aminosalicylic Acid [periplasm]

30. acetaldehyde diffusion extracellular to periplasm
   Acetaldehyde [extracellular space] ⇌ Acetaldehyde [periplasm]

31. Acetaldehyde Reversible Transport, periplasmatic
   Acetaldehyde [periplasm] ⇌ Acetaldehyde [cytosol]

32. N-acetyl-D-glucosamine diffusion extracellular to periplasm
   N-acetyl-D-glucosamine [extracellular space] ⇌ N-acetyl-D-glucosamine [periplasm]

33. N-acetylglucosamine transport via proton symport irreversible, periplasmatic
   N-acetyl-D-glucosamine [periplasm] + H+ [periplasm] → N-acetyl-D-glucosamine [cytosol] + H+ [cytosol]

34. N-Acetyl-D-glucosamine transport via PEP:Pyr PTS, periplasmatic
   N-acetyl-D-glucosamine [periplasm] + Phosphoenolpyruvate [cytosol] → N-acetyl-D-glucosamine 6-phosphate(2-) [cytosol] + Pyruvate [cytosol]

35. Transport of Pyruvate Reversible via Proton Symport, periplasmatic
   H+ [periplasm] + Pyruvate [periplasm] ⇌ H+ [cytosol] + Pyruvate [cytosol]

36. N-Acetylisoniazid permease, periplasmatic
   N-Acetylisoniazid [cytosol] ⇌ N-Acetylisoniazid [periplasm]

37. N-Acetylisoniazid diffusion extracellular to periplasm
   N-Acetylisoniazid [extracellular space] ⇌ N-Acetylisoniazid [periplasm]

38. N-acetylneuraminate diffusion extracellular to periplasm
   N-acetylneuraminate [extracellular space] ⇌ N-acetylneuraminate [periplasm]

39. N-acetylneuraminic acid uptake via ABC transporter, periplasmatic
   N-acetylneuraminate [periplasm] + ATP [cytosol] + H2O [cytosol] → N-acetylneuraminate [cytosol] + ADP [cytosol] + H+ [cytosol] + phosphate [cytosol]

40. acetate diffusion extracellular to periplasm
   Acetate [extracellular space] ⇌ Acetate [periplasm]

41. acetate transporter, periplasmatic
   Acetate [periplasm] ⇌ Acetate [cytosol]

42. Adenine diffusion extracellular to periplasm
   Adenine [extracellular space] ⇌ Adenine [periplasm]

43. Adenosylcobalamin diffusion extracellular to periplasm
   Adenosylcobalamin [extracellular space] ⇌ Adenosylcobalamin [periplasm]

44. Adenosylcobalamin transport via ABC system, periplasmatic
   Adenosylcobalamin [periplasm] + ATP [cytosol] + H2O [cytosol] → Adenosylcobalamin [cytosol] + ADP [cytosol] + H+ [cytosol] + phosphate [cytosol]

45. Release of B12 by SIMPle Diffusion, periplasmatic
   Adenosylcobalamin [cytosol] → Adenosylcobalamin [periplasm]

46. 2-Oxoglutarate diffusion extracellular to periplasm
   2-Oxoglutarate [extracellular space] ⇌ 2-Oxoglutarate [periplasm]

47. 2-oxoglutarate reversible transport via symport, periplasmatic
   2-Oxoglutarate [periplasm] + H+ [periplasm] ⇌ 2-Oxoglutarate [cytosol] + H+ [cytosol]

48. L-alanyl-L-aspartate diffusion extracellular to periplasm
   L-alanyl-L-aspartate [extracellular space] ⇌ L-alanyl-L-aspartate [periplasm]

49. L-alanyl-L-aspartate transport via ABC system, periplasmatic
   L-alanyl-L-aspartate [periplasm] + ATP [cytosol] + H2O [cytosol] → ADP [cytosol] + L-alanyl-L-aspartate [cytosol] + H+ [cytosol] + phosphate [cytosol]

50. L-alanyl-L-glutamine diffusion extracellular to periplasm
   L-alanyl-L-glutamine [extracellular space] ⇌ L-alanyl-L-glutamine [periplasm]

51. L-alanyl-L-glutamine transport via ABC system, periplasmatic
   L-alanyl-L-glutamine [periplasm] + ATP [cytosol] + H2O [cytosol] → ADP [cytosol] + L-alanyl-L-glutamine [cytosol] + H+ [cytosol] + phosphate [cytosol]

52. L-alanyl-L-glutamate diffusion extracellular to periplasm
   L-alanyl-L-glutamate [extracellular space] ⇌ L-alanyl-L-glutamate [periplasm]

53. L-alanyl-L-glutamate transport via ABC system, periplasmatic
   L-alanyl-L-glutamate [periplasm] + ATP [cytosol] + H2O [cytosol] → ADP [cytosol] + L-alanyl-L-glutamate [cytosol] + H+ [cytosol] + phosphate [cytosol]

54. L-alanylglycine diffusion extracellular to periplasm
   L-alanylglycine [extracellular space] ⇌ L-alanylglycine [periplasm]

55. L-alanylglycine transport via ABC system, periplasmatic
   L-alanylglycine [periplasm] + ATP [cytosol] + H2O [cytosol] → ADP [cytosol] + L-alanylglycine [cytosol] + H+ [cytosol] + phosphate [cytosol]

56. L-alanyl-L-histidine diffusion extracellular to periplasm
   L-alanyl-L-histidine [extracellular space] ⇌ L-alanyl-L-histidine [periplasm]

57. L-alanyl-L-histidine transport via ABC system, periplasmatic
   L-alanyl-L-histidine [periplasm] + ATP [cytosol] + H2O [cytosol] → ADP [cytosol] + L-alanyl-L-histidine [cytosol] + H+ [cytosol] + phosphate [cytosol]

58. L-alanyl-L-leucine diffusion extracellular to periplasm
   L-alanyl-L-leucine [extracellular space] ⇌ L-alanyl-L-leucine [periplasm]

59. L-alanyl-L-leucine transport via ABC system, periplasmatic
   L-alanyl-L-leucine [periplasm] + ATP [cytosol] + H2O [cytosol] → ADP [cytosol] + L-alanyl-L-leucine [cytosol] + H+ [cytosol] + phosphate [cytosol]

60. L-alanyl-L-threonine diffusion extracellular to periplasm
   L-alanyl-L-threonine [extracellular space] ⇌ L-alanyl-L-threonine [periplasm]

61. L-alanyl-L-threonine transport via ABC system, periplasmatic
   L-alanyl-L-threonine [periplasm] + ATP [cytosol] + H2O [cytosol] → ADP [cytosol] + L-alanyl-L-threonine [cytosol] + H+ [cytosol] + phosphate [cytosol]

62. D-alanine diffusion extracellular to periplasm
   D-alanine [extracellular space] ⇌ D-alanine [periplasm]

63. D-Alanine Transport via Proton Symport, periplasmatic
   D-alanine [periplasm] + H+ [periplasm] ⇌ D-alanine [cytosol] + H+ [cytosol]

64. L-alanine diffusion extracellular to periplasm
   L-alanine [extracellular space] ⇌ L-alanine [periplasm]

65. Transport of Alanine via Pat4, periplasmatic
   L-alanine [periplasm] ⇌ L-alanine [cytosol]

66. L-alanine transport in via proton symport, periplasmatic
   L-alanine [periplasm] + H+ [periplasm] → L-alanine [cytosol] + H+ [cytosol]

67. Allantoin diffusion extracellular to periplasm
   Allantoin [extracellular space] ⇌ Allantoin [periplasm]

68. Allatoin transport in via proton symport, periplasmatic
   Allantoin [periplasm] + H+ [periplasm] ⇌ Allantoin [cytosol] + H+ [cytosol]

69. 7-Amino Nitrozepam diffusion extracellular to periplasm
   7-Amino Nitrozepam [extracellular space] ⇌ 7-Amino Nitrozepam [periplasm]

70. L-arabinose diffusion extracellular to periplasm
   L-arabinose [extracellular space] ⇌ L-arabinose [periplasm]

71. L-arabinose transport via ABC system, periplasmatic, EC 3.6.3.17
   L-arabinose [periplasm] + ATP [cytosol] + H2O [cytosol] → ADP [cytosol] + L-arabinose [cytosol] + H+ [cytosol] + phosphate [cytosol]

72. Arbutin diffusion extracellular to periplasm
   Arbutin [extracellular space] ⇌ Arbutin [periplasm]

73. arbutin transport via PEP:Pyr PTS, periplasmatic
   Arbutin [periplasm] + Phosphoenolpyruvate [cytosol] → Arbutin 6-phosphate [cytosol] + Pyruvate [cytosol]

74. L-arginine diffusion extracellular to periplasm
   L-arginine [extracellular space] ⇌ L-arginine [periplasm]

75. Y+Lat2 Utilized Transport, periplasmatic
   L-arginine [periplasm] + Ornithine [cytosol] ⇌ L-arginine [cytosol] + Ornithine [periplasm]

76. ornithine transport via ABC system, periplasmatic, EC 3.6.3.21
   ATP [cytosol] + H2O [cytosol] + Ornithine [periplasm] → ADP [cytosol] + H+ [cytosol] + Ornithine [cytosol] + phosphate [cytosol]

77. orntithine reversible transport in via proton symport, periplasmatic
   H+ [periplasm] + Ornithine [periplasm] ⇌ H+ [cytosol] + Ornithine [cytosol]

78. putrescine/ornithine antiporter, periplasmatic
   Ornithine [cytosol] + Putrescine [periplasm] ⇌ Ornithine [periplasm] + Putrescine [cytosol]

79. Ornithine diffusion extracellular to periplasm
   Ornithine [extracellular space] ⇌ Ornithine [periplasm]

80. L-aspartate diffusion extracellular to periplasm
   L-aspartate [extracellular space] ⇌ L-aspartate [periplasm]

81. L-aspartate transport via ABC system, periplasmatic, EC 3.6.3.21
   L-aspartate [periplasm] + ATP [cytosol] + H2O [cytosol] → ADP [cytosol] + L-aspartate [cytosol] + H+ [cytosol] + phosphate [cytosol]

82. Aspartate transport via proton symport (2 H) irreversible, periplasmatic
   L-aspartate [periplasm] + 2 H+ [periplasm] → L-aspartate [cytosol] + 2 H+ [cytosol]

83. L-asparate transport via proton symport (3 H), periplasmatic
   L-aspartate [periplasm] + 3 H+ [periplasm] → L-aspartate [cytosol] + 3 H+ [cytosol]

84. (R)-3-hydroxybutyrate diffusion extracellular to periplasm
   (R)-3-hydroxybutyrate [extracellular space] ⇌ (R)-3-hydroxybutyrate [periplasm]

85. Transport of (R)-3-hydroxybutanoate [extraorganism-cytosol](passive), periplasmatic
   (R)-3-hydroxybutyrate [periplasm] ⇌ (R)-3-hydroxybutyrate [cytosol]

86. Benzamide transport via proton symport, periplasm
   Benzamide [periplasm] + H+ [periplasm] ⇌ Benzamide [cytosol] + H+ [cytosol]

87. beta-glucuronidase reaction product export Benzoate, periplasmatic
   benzoate [cytosol] → benzoate [periplasm]

88. benzoate diffusion extracellular to periplasm
   benzoate [extracellular space] ⇌ benzoate [periplasm]

89. calcium(2+) diffusion extracellular to periplasm, EC 3.6.3.8
   calcium(2+) [extracellular space] ⇌ calcium(2+) [periplasm]

90. Calcium transport via proton antiport, irreversible, periplasmatic
   calcium(2+) [periplasm] + H+ [cytosol] → calcium(2+) [cytosol] + H+ [periplasm]

91. Cob(I)alamin diffusion extracellular to periplasm
   Cob(I)alamin [extracellular space] ⇌ Cob(I)alamin [periplasm]

92. Cob(1)alamin transport via ABC system, periplasmatic, EC 3.6.3.33
   ATP [cytosol] + Cob(I)alamin [periplasm] + H2O [cytosol] → ADP [cytosol] + Cob(I)alamin [cytosol] + H+ [cytosol] + phosphate [cytosol]

93. Cobalamin secretion, periplasmatic
   Cob(I)alamin [cytosol] → Cob(I)alamin [periplasm]

94. Cob(II)alamin diffusion extracellular to periplasm
   Cob(II)alamin [extracellular space] ⇌ Cob(II)alamin [periplasm]

95. Cob(II)alamin transport via ABC system, periplasmatic
   ATP [cytosol] + Cob(II)alamin [periplasm] + H2O [cytosol] → ADP [cytosol] + Cob(II)alamin [cytosol] + H+ [cytosol] + phosphate [cytosol]

96. cadmium transport out via ABC system, periplasmatic
   ATP [cytosol] + Cadmium [cytosol] + H2O [cytosol] → ADP [cytosol] + Cadmium [periplasm] + H+ [cytosol] + phosphate [cytosol]

97. Cadmium diffusion extracellular to periplasm
   Cadmium [extracellular space] ⇌ Cadmium [periplasm]

98. L-cysteinylglycine diffusion extracellular to periplasm
   L-cysteinylglycine [extracellular space] ⇌ L-cysteinylglycine [periplasm]

99. L-cysteinylglycine transport via ABC system, periplasmatic
   ATP [cytosol] + L-cysteinylglycine [periplasm] + H2O [cytosol] → ADP [cytosol] + L-cysteinylglycine [cytosol] + H+ [cytosol] + phosphate [cytosol]

100. Chloramphenicol diffusion extracellular to periplasm
   Chloramphenicol [extracellular space] ⇌ Chloramphenicol [periplasm]

101. Citrate diffusion extracellular to periplasm
   Citrate [extracellular space] ⇌ Citrate [periplasm]

102. citrate transport in via proton symport, periplasmatic
   Citrate [periplasm] + H+ [periplasm] → Citrate [cytosol] + H+ [cytosol]

103. Citrate transport via succinate antiport, periplasmatic
   Citrate [periplasm] + Succinate [cytosol] ⇌ Citrate [cytosol] + Succinate [periplasm]

104. succinate transport via proton symport (2 H), periplasmatic
   2 H+ [periplasm] + Succinate [periplasm] → 2 H+ [cytosol] + Succinate [cytosol]

105. Succinate transport via diffusion, periplasmatic
   Succinate [cytosol] ⇌ Succinate [periplasm]

106. Succintate transport via proton symport (3 H), periplasmatic
   3 H+ [periplasm] + Succinate [periplasm] → 3 H+ [cytosol] + Succinate [cytosol]

107. Succinate diffusion extracellular to periplasm
   Succinate [extracellular space] ⇌ Succinate [periplasm]

108. Chloride diffusion extracellular to periplasm
   Chloride [extracellular space] ⇌ Chloride [periplasm]

109. Major Facilitator(MFS) TCDB:2.A.1.14.6, periplasmatic
   Chloride [periplasm] ⇌ Chloride [cytosol]

110. carbon dioxide diffusion extracellular to periplasm
   CO2 [extracellular space] ⇌ CO2 [periplasm]

111. CO2 Transporter via Diffusion, periplasmatic
   CO2 [periplasm] ⇌ CO2 [cytosol]

112. Co2+ diffusion extracellular to periplasm
   Co2+ [extracellular space] ⇌ Co2+ [periplasm]

113. cobalt transport in/out via permease (no H+), periplasmatic
   Co2+ [cytosol] ⇌ Co2+ [periplasm]

114. L-Carnitine diffusion extracellular to periplasm
   L-Carnitine [extracellular space] ⇌ L-Carnitine [periplasm]

115. Carnitine/butyrobetaine antiporter, periplasmatic
   L-Carnitine [periplasm] + gamma-butyrobetaine [cytosol] ⇌ L-Carnitine [cytosol] + gamma-butyrobetaine [periplasm]

116. gamma-butyrobetaine diffusion extracellular to periplasm
   gamma-butyrobetaine [extracellular space] ⇌ gamma-butyrobetaine [periplasm]

117. cytosine diffusion extracellular to periplasm
   cytosine [extracellular space] ⇌ cytosine [periplasm]

118. cytosine transport in via proton symport, periplasmatic
   cytosine [periplasm] + H+ [periplasm] → cytosine [cytosol] + H+ [cytosol]

119. crotonobetaine diffusion extracellular to periplasm
   crotonobetaine [extracellular space] ⇌ crotonobetaine [periplasm]

120. Crotonobetaine transport, periplasmatic
   crotonobetaine [cytosol] → crotonobetaine [periplasm]

121. Cu2+ diffusion extracellular to periplasm
   Cu2+ [extracellular space] ⇌ Cu2+ [periplasm]

122. Copper transport via ABC system, periplasmatic
   ATP [cytosol] + Cu2+ [periplasm] + H2O [cytosol] → ADP [cytosol] + Cu2+ [cytosol] + H+ [cytosol] + phosphate [cytosol]

123. Copper export via ATPase, periplasmatic
   ATP [cytosol] + Cu2+ [cytosol] + H2O [cytosol] → ADP [cytosol] + Cu2+ [periplasm] + H+ [cytosol] + phosphate [cytosol]

124. L-cysteine diffusion extracellular to periplasm
   L-cysteine [extracellular space] ⇌ L-cysteine [periplasm]

125. L-cysteine reversible transport via proton symport, periplasmatic
   L-cysteine [periplasm] + H+ [periplasm] ⇌ L-cysteine [cytosol] + H+ [cytosol]

126. Clonazepam diffusion extracellular to periplasm
   Clonazepam [extracellular space] ⇌ Clonazepam [periplasm]

127. Gemcitabine diffusion extracellular to periplasm
   Gemcitabine [extracellular space] ⇌ Gemcitabine [periplasm]

128. Cytidine Deaminase (Gemcitabine), periplasmatic
   Gemcitabine + H2O + H+ → 2,2-Difluorodeoxyuridine + Ammonium  (periplasm)

129. 2,2-Difluorodeoxyuridine diffusion extracellular to periplasm
   2,2-Difluorodeoxyuridine [extracellular space] ⇌ 2,2-Difluorodeoxyuridine [periplasm]

130. Dimethyl sulfoxide diffusion extracellular to periplasm
   Dimethyl sulfoxide [extracellular space] ⇌ Dimethyl sulfoxide [periplasm]

131. Dimethyl sulfide diffusion extracellular to periplasm
   Dimethyl sulfide [extracellular space] ⇌ Dimethyl sulfide [periplasm]

132. 2-deoxy-D-ribose diffusion extracellular to periplasm
   2-deoxy-D-ribose [extracellular space] ⇌ 2-deoxy-D-ribose [periplasm]

133. Deoxyribose transport via ABC system, periplasmatic
   ATP [cytosol] + 2-deoxy-D-ribose [periplasm] + H2O [cytosol] → ADP [cytosol] + 2-deoxy-D-ribose [cytosol] + H+ [cytosol] + phosphate [cytosol]

134. etha[c] diffusion extracellular to periplasm
   Ethanolamine [extracellular space] ⇌ Ethanolamine [periplasm]

135. Ethanolamine transport in via proton symport, periplasmatic
   Ethanolamine [periplasm] + H+ [periplasm] → Ethanolamine [cytosol] + H+ [cytosol]

136. ethanol diffusion extracellular to periplasm
   Ethanol [extracellular space] ⇌ Ethanol [periplasm]

137. ethanol reversible transport via proton symport, periplasmatic
   Ethanol [periplasm] + H+ [periplasm] ⇌ Ethanol [cytosol] + H+ [cytosol]

138. 5-Fluorocytosine diffusion extracellular to periplasm
   5-Fluorocytosine [extracellular space] ⇌ 5-Fluorocytosine [periplasm]

139. 5-fluorocytosine transport via Faciliated Diffusion, periplasmatic
   5-Fluorocytosine [periplasm] ⇌ 5-Fluorocytosine [cytosol]

140. Fe2+ diffusion extracellular to periplasm
   Fe2+ [extracellular space] ⇌ Fe2+ [periplasm]

141. iron (II) transport via ABC system, periplasmatic
   ATP [cytosol] + Fe2+ [periplasm] + H2O [cytosol] → ADP [cytosol] + Fe2+ [cytosol] + H+ [cytosol] + phosphate [cytosol]

142. Fe3+ diffusion extracellular to periplasm
   Fe3+ [extracellular space] ⇌ Fe3+ [periplasm]

143. iron (III) transport via ABC system, periplasmatic, EC 3.6.3.30
   ATP [cytosol] + Fe3+ [periplasm] + H2O [cytosol] → ADP [cytosol] + Fe3+ [cytosol] + H+ [cytosol] + phosphate [cytosol]

144. Ferrichrome diffusion extracellular to periplasm
   Ferrichrome [extracellular space] ⇌ Ferrichrome [periplasm]

145. Ferrichrome transport via ABC module, periplasmatic, EC 3.6.3.34
   ATP [cytosol] + Ferrichrome [periplasm] + H2O [cytosol] → ADP [cytosol] + Ferrichrome [cytosol] + H+ [cytosol] + phosphate [cytosol]

146. Folate diffusion extracellular to periplasm
   Folate [extracellular space] ⇌ Folate [periplasm]

147. FOLt, periplasmatic
   Folate [periplasm] + H+ [periplasm] ⇌ Folate [cytosol] + H+ [cytosol]

148. Formate diffusion extracellular to periplasm
   Formate [extracellular space] ⇌ Formate [periplasm]

149. formate transport in via proton symport, periplasmatic
   Formate [periplasm] + H+ [periplasm] ⇌ Formate [cytosol] + H+ [cytosol]

150. D-Fructose diffusion extracellular to periplasm
   D-Fructose [extracellular space] ⇌ D-Fructose [periplasm]

151. D-fructose transport via PEP:Pyr PTS, periplasmatic
   D-Fructose [periplasm] + Phosphoenolpyruvate [cytosol] → D-Fructose 1-phosphate [cytosol] + Pyruvate [cytosol]

152. L-Fucose 1-phosphate diffusion extracellular to periplasm
   L-Fucose 1-phosphate [extracellular space] ⇌ L-Fucose 1-phosphate [periplasm]

153. Fucose 1-phosphate transport via phosphate antiport, periplasmatic
   L-Fucose 1-phosphate [periplasm] + 2 phosphate [cytosol] ⇌ L-Fucose 1-phosphate [cytosol] + 2 phosphate [periplasm]

154. L-fucose diffusion extracellular to periplasm
   L-fucose [extracellular space] ⇌ L-fucose [periplasm]

155. L-fucose transport via proton symport (2 per proton), periplasmatic
   2 L-fucose [periplasm] + H+ [periplasm] ⇌ 2 L-fucose [cytosol] + H+ [cytosol]

156. Fumarate diffusion extracellular to periplasm
   Fumarate [extracellular space] ⇌ Fumarate [periplasm]

157. Fumarate transport via proton symport (2 H), periplasmatic
   Fumarate [periplasm] + 2 H+ [periplasm] → Fumarate [cytosol] + 2 H+ [cytosol]

158. fumarate reversible transport via symport, periplasmatic
   Fumarate [periplasm] + H+ [periplasm] ⇌ Fumarate [cytosol] + H+ [cytosol]

159. D-Glucose 6-phosphate diffusion extracellular to periplasm
   D-Glucose 6-phosphate [extracellular space] ⇌ D-Glucose 6-phosphate [periplasm]

160. Glucose-6-phosphate transport via phosphate antiport, periplasmatic
   D-Glucose 6-phosphate [periplasm] + 2 phosphate [cytosol] → D-Glucose 6-phosphate [cytosol] + 2 phosphate [periplasm]

161. D-Galactonate diffusion extracellular to periplasm
   D-Galactonate [extracellular space] ⇌ D-Galactonate [periplasm]

162. D-galactonate transport via proton symport, reversible, periplasmatic
   D-Galactonate [periplasm] + H+ [periplasm] ⇌ D-Galactonate [cytosol] + H+ [cytosol]

163. D-Galactarate diffusion extracellular to periplasm
   D-Galactarate [extracellular space] ⇌ D-Galactarate [periplasm]

164. galactarate transport in via proton symport, periplasmatic
   D-Galactarate [periplasm] + H+ [periplasm] ⇌ D-Galactarate [cytosol] + H+ [cytosol]

165. galactitol diffusion extracellular to periplasm
   galactitol [extracellular space] ⇌ galactitol [periplasm]

166. Galactitol transport via PEP:Pyr PTS, periplasmatic
   galactitol [periplasm] + Phosphoenolpyruvate [cytosol] → Galactitol 1-phosphate [cytosol] + Pyruvate [cytosol]

167. galacturonate transport in via proton symport, periplasmatic
   D-Galacturonate [cytosol] + H+ [cytosol] ⇌ D-Galacturonate [periplasm] + H+ [periplasm]

168. D-Galacturonate diffusion extracellular to periplasm
   D-Galacturonate [extracellular space] ⇌ D-Galacturonate [periplasm]

169. D-Galactose diffusion extracellular to periplasm
   D-Galactose [extracellular space] ⇌ D-Galactose [periplasm]

170. D-galactose transport via ABC system, periplasmatic, EC 3.6.3.17
   ATP [cytosol] + D-Galactose [periplasm] + H2O [cytosol] → ADP [cytosol] + D-Galactose [cytosol] + H+ [cytosol] + phosphate [cytosol]

171. D-Galactose Transport via Proton Symport, periplasmatic
   D-Galactose [periplasm] + 2 H+ [periplasm] ⇌ D-Galactose [cytosol] + 2 H+ [cytosol]

172. D-Glucosamine diffusion extracellular to periplasm
   D-Glucosamine [extracellular space] ⇌ D-Glucosamine [periplasm]

173. D-glucosamine transport via PEP:Pyr PTS, periplasmatic
   D-Glucosamine [periplasm] + Phosphoenolpyruvate [cytosol] → D-Glucosamine 6-phosphate [cytosol] + Pyruvate [cytosol]

174. glucosamine transport (proton symport), periplasmatic
   D-Glucosamine [periplasm] + H+ [periplasm] ⇌ D-Glucosamine [cytosol] + H+ [cytosol]

175. gamma-butyrobetaine transport, periplasmatic
   gamma-butyrobetaine [cytosol] → gamma-butyrobetaine [periplasm]

176. glycolaldehyde diffusion extracellular to periplasm
   glycolaldehyde [extracellular space] ⇌ glycolaldehyde [periplasm]

177. Glycoaldehydye reversible transport, periplasmatic
   glycolaldehyde [periplasm] ⇌ glycolaldehyde [cytosol]

178. D-gluconate diffusion extracellular to periplasm
   D-gluconate [extracellular space] ⇌ D-gluconate [periplasm]

179. D-gluconate transport via proton symport, reversible, periplasmatic
   D-gluconate [periplasm] + H+ [periplasm] ⇌ D-gluconate [cytosol] + H+ [cytosol]

180. D-glucarate(2-) diffusion extracellular to periplasm
   D-glucarate(2-) [extracellular space] ⇌ D-glucarate(2-) [periplasm]

181. glucarate transport in via proton symport, periplasmatic
   D-glucarate(2-) [periplasm] + H+ [periplasm] ⇌ D-glucarate(2-) [cytosol] + H+ [cytosol]

182. D-glucuronate diffusion extracellular to periplasm
   D-glucuronate [extracellular space] ⇌ D-glucuronate [periplasm]

183. glucuronate transport in via proton symport, periplasmatic
   D-glucuronate [periplasm] + H+ [periplasm] ⇌ D-glucuronate [cytosol] + H+ [cytosol]

184. D-glucose diffusion extracellular to periplasm
   D-glucose [extracellular space] ⇌ D-glucose [periplasm]

185. D-glucose transport via ABC system, periplasmatic, EC 3.6.3.17
   ATP [cytosol] + D-glucose [periplasm] + H2O [cytosol] → ADP [cytosol] + D-glucose [cytosol] + H+ [cytosol] + phosphate [cytosol]

186. D-glucose transport via PEP:Pyr PTS, periplasmatic
   D-glucose [periplasm] + Phosphoenolpyruvate [cytosol] → D-Glucose 6-phosphate [cytosol] + Pyruvate [cytosol]

187. D-glucose transport in via proton symport, periplasmatic
   D-glucose [periplasm] + H+ [periplasm] → D-glucose [cytosol] + H+ [cytosol]

188. L-glutamine diffusion extracellular to periplasm
   L-glutamine [extracellular space] ⇌ L-glutamine [periplasm]

189. L-glutamine transport via ABC system, periplasmatic, EC 3.6.3.21
   ATP [cytosol] + L-glutamine [periplasm] + H2O [cytosol] → ADP [cytosol] + L-glutamine [cytosol] + H+ [cytosol] + phosphate [cytosol]

190. L-glutamate diffusion extracellular to periplasm
   L-glutamate [extracellular space] ⇌ L-glutamate [periplasm]

191. L-glutamate transport via ABC system, periplasmatic, EC 3.6.3.21
   ATP [cytosol] + L-glutamate [periplasm] + H2O [cytosol] → ADP [cytosol] + L-glutamate [cytosol] + H+ [cytosol] + phosphate [cytosol]

192. L-glutamate transport via proton symport, reversible, periplasmatic
   L-glutamate [periplasm] + H+ [periplasm] ⇌ L-glutamate [cytosol] + H+ [cytosol]

193. Major Facilitator (Mfs) Tcdb:2.A.18.6.3, periplasmatic
   L-glutamate [periplasm] + Sodium [periplasm] → L-glutamate [cytosol] + Sodium [cytosol]

194. Glycyl-L-asparagine diffusion extracellular to periplasm
   Glycyl-L-asparagine [extracellular space] ⇌ Glycyl-L-asparagine [periplasm]

195. Glycyl-L-asparagine transport via ABC system, periplasmatic
   ATP [cytosol] + Glycyl-L-asparagine [periplasm] + H2O [cytosol] → ADP [cytosol] + Glycyl-L-asparagine [cytosol] + H+ [cytosol] + phosphate [cytosol]

196. Glycyl-L-aspartate diffusion extracellular to periplasm
   Glycyl-L-aspartate [extracellular space] ⇌ Glycyl-L-aspartate [periplasm]

197. Glycyl-L-aspartate transport via ABC system, periplasmatic
   ATP [cytosol] + Glycyl-L-aspartate [periplasm] + H2O [cytosol] → ADP [cytosol] + Glycyl-L-aspartate [cytosol] + H+ [cytosol] + phosphate [cytosol]

198. glycine betaine diffusion extracellular to periplasm
   glycine betaine [extracellular space] ⇌ glycine betaine [periplasm]

199. Glycine betaine transport via ABC system, periplasmatic
   ATP [cytosol] + glycine betaine [periplasm] + H2O [cytosol] → ADP [cytosol] + glycine betaine [cytosol] + H+ [cytosol] + phosphate [cytosol]

200. Glycerol 3-phosphate diffusion extracellular to periplasm
   Glycerol 3-phosphate [extracellular space] ⇌ Glycerol 3-phosphate [periplasm]

201. sn-Glycerol 3-phosphate transport via ABC system, periplasmatic, EC 3.6.3.20
   ATP [cytosol] + Glycerol 3-phosphate [periplasm] + H2O [cytosol] → ADP [cytosol] + Glycerol 3-phosphate [cytosol] + H+ [cytosol] + phosphate [cytosol]

202. glycerol-3-phosphate transport in via proton symport irreversible, periplasmatic
   Glycerol 3-phosphate [periplasm] + H+ [periplasm] → Glycerol 3-phosphate [cytosol] + H+ [cytosol]